Organism: Homo sapiens
Category: Metabolic

Summary
A triglyceride (TG, triacylglycerol, TAG, or triacylglyceride) is an ester derived from glycerol and three fatty acids. Triglycerides are the main constituents of body fat in humans and other animals, as well as vegetable fat. They are also present in the blood to enable the bidirectional transference of adipose fat and blood glucose from the liver, and are a major component of human skin oils. (Wikipedia) De novo biosynthesis of triglycerides is also known as the phosphatidic acid pathway, and it is mainly associated with the liver and adipose tissue. All membrane-localized enzymes are coloured dark green in the image. First, dihydroxyacetone phosphate (or glycerone phosphate) from glycolysis is used by the cytosolic enzyme glycerol-3-phosphate dehydrogenase [NAD(+)] to synthesize sn-glycerol 3-phosphate. Second, the mitochondrial outer membrane enzyme glycerol-3-phosphate acyltransferase esterifies an acyl-group to the sn-1 position of sn-glycerol 3-phosphate to form 1-acyl-sn-glycerol 3-phosphate (lysophosphatidic acid or LPA). The next three steps are localized to the endoplasmic reticulum membrane. The enzyme 1-acyl-sn-glycerol-3-phosphate acyltransferase converts LPA into phosphatidic acid (1,2-diacyl-sn-glycerol 3-phosphate) by esterifying an acyl-group to the sn-2 position of the glycerol backbone. Next, magnesium-dependent phosphatidate phosphatase catalyzes the conversion of phosphatidic acid into diacylglycerol. Last, the enzyme diacylglycerol O-acyltransferase synthesizes triacylglycerol from diacylglycerol and a fatty acyl-CoA.

Proteins
Glycerol-3-phosphate acyltransferase 1, mitochondrial (GPAM, Q9HCL2); Glycerol-3-phosphate dehydrogenase [NAD(+)], cytoplasmic (GPD1, P21695); 1-acyl-sn-glycerol-3-phosphate acyltransferase alpha (AGPAT1, Q99943); Diacylglycerol O-acyltransferase 1 (DGAT1, O75907); Phosphatidate phosphatase LPIN1 (LPIN1, Q14693)

Metabolites
Coenzyme A; DG(i-22:0/i-15:0/0:0); Dihydroxyacetone phosphate; Glycerol 3-phosphate; Hydrogen Ion; Isodocosanoyl-CoA; Isopentadecanoyl-CoA; LPA(i-22:0/0:0); NAD; NADH; PA(i-22:0/i-15:0); Phosphate; Stearoyl-CoA; TG(i-22:0/i-15:0/18:0); Water

Reactions and transport
1. NADH + Dihydroxyacetone phosphate + Hydrogen Ion => NAD + Glycerol 3-phosphate; catalysed by Glycerol-3-phosphate dehydrogenase [NAD(+)], cytoplasmic (GPD1)
2. Isodocosanoyl-CoA + Glycerol 3-phosphate => Coenzyme A + LPA(i-22:0/0:0); catalysed by Glycerol-3-phosphate acyltransferase 1, mitochondrial (GPAM)
3. Isopentadecanoyl-CoA + LPA(i-22:0/0:0) => Coenzyme A + PA(i-22:0/i-15:0); catalysed by 1-acyl-sn-glycerol-3-phosphate acyltransferase alpha (AGPAT1)
4. Water + PA(i-22:0/i-15:0) => Phosphate + DG(i-22:0/i-15:0/0:0); catalysed by Phosphatidate phosphatase LPIN1 (LPIN1)
5. Stearoyl-CoA + DG(i-22:0/i-15:0/0:0) => Coenzyme A + TG(i-22:0/i-15:0/18:0); catalysed by Diacylglycerol O-acyltransferase 1 (DGAT1)

Linked pathways
Glycolysis via Dihydroxyacetone phosphate

References
PMID 18238778, PMID 21873652, PMID 16214399, PMID 8944226, PMID 24549054, PMID 7772607, PMID 14702039, PMID 17974005

Pathway: De Novo Triacylglycerol Biosynthesis TG(i-22:0/i-15:0/18:0) (SMP0042195, PW043099)